UMP biosynthesis III in an organism or community that the file does not name
Subsystem of Mada85 (Talon-Jost/SynCom), a genome-scale metabolic model of an organism or community that the file does not name. It holds 8 reactions and 6 genes.

- H2O + 2 ATP + L-Glutamine + H2CO3 -> Phosphate + 2 H+ + 2 ADP + L-Glutamate + Carbamoylphosphate in the cytosol. hydrogen-carbonate:L-glutamine amido-ligase (ADP-forming, carbamate-phosphorylating) (EC 6.3.5.5, 2.7.2.9), encoded by gnl_DSMZ_unitig_0_quiver_consensus_1835016_1831717 and gnl_DSMZ_unitig_0_quiver_consensus_1836146_1835043.
- Carbamoylphosphate + L-Aspartate <-> Phosphate + H+ + N-Carbamoyl-L-aspartate in the cytosol. Carbamoyl-phosphate:L-aspartate carbamoyltransferase (EC 2.1.3.2), no gene assigned.
- H2O + S-Dihydroorotate <-> H+ + N-Carbamoyl-L-aspartate in the cytosol. (S)-Dihydroorotate amidohydrolase (EC 3.5.2.3), encoded by gnl_DSMZ_unitig_0_quiver_consensus_1837354_1836197.
- NAD + S-Dihydroorotate -> H+ + NADH + Orotate in the cytosol. (S)-dihydroorotate:NAD+ oxidoreductase (EC 1.3.1.14), encoded by gnl_DSMZ_unitig_0_quiver_consensus_1830785_1829850.
- PRPP + Orotate -> PPi + H+ + Orotidylic acid in the cytosol. Orotidine-5'-phosphate:diphosphate phospho-alpha-D-ribosyl-transferase (EC 2.4.2.10), encoded by gnl_DSMZ_unitig_0_quiver_consensus_2990389_2989841.
- H+ + Orotidylic acid -> CO2 + UMP in the cytosol. orotidine-5'-phosphate carboxy-lyase (UMP-forming) (EC 4.1.1.23), encoded by gnl_DSMZ_unitig_0_quiver_consensus_1829775_1828954.
- NH3 + 2 ATP + H2CO3 -> Phosphate + 2 H+ + 2 ADP + Carbamoylphosphate in the cytosol. rxn07456 (EC 6.3.5.5, 2.7.2.9), encoded by gnl_DSMZ_unitig_0_quiver_consensus_1835016_1831717 and gnl_DSMZ_unitig_0_quiver_consensus_1836146_1835043.
- PRPP + 5-FU -> PPi + 5-Fluorouridine monophosphate in the cytosol. 5-fluorouridine monophosphate:diphosphate phospho-alpha-D-ribosyl-transferase (EC 2.4.2.10), encoded by gnl_DSMZ_unitig_0_quiver_consensus_2990389_2989841.

Genes: gnl_DSMZ_unitig_0_quiver_consensus_1835016_1831717, gnl_DSMZ_unitig_0_quiver_consensus_1836146_1835043, gnl_DSMZ_unitig_0_quiver_consensus_1829775_1828954, gnl_DSMZ_unitig_0_quiver_consensus_1830785_1829850, gnl_DSMZ_unitig_0_quiver_consensus_2990389_2989841, gnl_DSMZ_unitig_0_quiver_consensus_1837354_1836197